Pathway: Microbial metabolism in diverse environments - Lapidilactobacillus dextrinicus
KEGG pathway ldx01120
Organism: Lapidilactobacillus dextrinicus (Prokaryotes > Bacteria > Bacilli > Lapidilactobacillus)
Projected from a reference pathway through KEGG orthologs, so not all of it need apply to this organism.
Only part of this genome's gene assignments is listed here.
Class: Pathway map

Pentose phosphate pathway, oxidative phase, glucose-6P => ribulose-5P (module M00006, complete in this genome)
Step 1: beta-D-Glucose 6-phosphate <=> D-Glucono-1,5-lactone 6-phosphate. beta-D-Glucose 6-phosphate + NADP+ <=> D-Glucono-1,5-lactone 6-phosphate + NADPH + H+ (R02736, EC 1.1.1.363, 1.1.1.49). Catalysed by glucose-6-phosphate 1-dehydrogenase: LH506_06885. Alternatively: beta-D-Glucose 6-phosphate + NAD+ <=> D-Glucono-1,5-lactone 6-phosphate + NADH + H+ (R10907, EC 1.1.1.363). Catalysed by glucose-6-phosphate 1-dehydrogenase: LH506_06885.
Step 2: D-Glucono-1,5-lactone 6-phosphate <=> 6-Phospho-D-gluconate. D-Glucono-1,5-lactone 6-phosphate + H2O <=> 6-Phospho-D-gluconate (R02035, EC 3.1.1.31). Catalysed by 6-phosphogluconolactonase: LH506_02500.
Step 3: 6-Phospho-D-gluconate <=> D-Ribulose 5-phosphate. 6-Phospho-D-gluconate + NADP+ <=> D-Ribulose 5-phosphate + CO2 + NADPH + H+ (R01528, EC 1.1.1.44). Catalysed by 6-phosphogluconate dehydrogenase: gnd (LH506_01755), gndA (LH506_06645). Alternatively: 6-Phospho-D-gluconate + NAD+ <=> D-Ribulose 5-phosphate + CO2 + NADH + H+ (R10221, EC 1.1.1.343). Catalysed by 6-phosphogluconate dehydrogenase: gnd, gndA.

Phosphate acetyltransferase-acetate kinase pathway, acetyl-CoA => acetate (module M00579, complete in this genome)
Step 1: Acetyl-CoA <=> Acetyl phosphate. Acetyl-CoA + Orthophosphate <=> CoA + Acetyl phosphate (R00230, EC 2.3.1.8). Catalysed by phosphate acetyltransferase: pta (LH506_03845).
Step 2: Acetyl phosphate <=> Acetate. ATP + Acetate <=> ADP + Acetyl phosphate (R00315, EC 2.7.2.1). Catalysed by acetate kinase: LH506_00285, LH506_03990.

Pentose phosphate pathway (Pentose phosphate cycle) (module M00004, partly present)
Step 1: beta-D-Glucose 6-phosphate <=> D-Glucono-1,5-lactone 6-phosphate. Reaction R02736 (LH506_06885), as in step 1 of module M00006. Alternatively: Reaction R10907 (LH506_06885), as in step 1 of module M00006.
Step 2: D-Glucono-1,5-lactone 6-phosphate <=> 6-Phospho-D-gluconate. Reaction R02035 (LH506_02500), as in step 2 of module M00006.
Step 3: 6-Phospho-D-gluconate <=> D-Ribulose 5-phosphate. Reaction R01528 (gnd, gndA), as in step 3 of module M00006. Alternatively: Reaction R10221 (gnd, gndA), as in step 3 of module M00006.
Step 4: D-Ribulose 5-phosphate <=> D-Xylulose 5-phosphate (R01529, EC 5.1.3.1). Catalysed by ribulose-phosphate 3-epimerase: rpe (LH506_08120).
Step 5: From the product of step 3: D-Ribulose 5-phosphate <=> D-Ribose 5-phosphate. D-Ribose 5-phosphate <=> D-Ribulose 5-phosphate (R01056, EC 5.3.1.6). Catalysed by ribose 5-phosphate isomerase A: rpiA (LH506_04685).
Step 6: D-Ribose 5-phosphate + D-Xylulose 5-phosphate <=> Sedoheptulose 7-phosphate + D-Glyceraldehyde 3-phosphate. Reaction R01641.
Step 7: Sedoheptulose 7-phosphate + D-Glyceraldehyde 3-phosphate <=> D-Erythrose 4-phosphate + D-Fructose 6-phosphate (R08575, EC 2.2.1.2). Catalysed by transaldolase: LH506_01055.
Step 8: D-Erythrose 4-phosphate + D-Xylulose 5-phosphate <=> D-Fructose 6-phosphate + D-Glyceraldehyde 3-phosphate. Reaction R01067.
Step 9: D-Fructose 6-phosphate <=> alpha-D-Glucose 6-phosphate. alpha-D-Glucose 6-phosphate <=> D-Fructose 6-phosphate (R13199, EC 5.3.1.9). Catalysed by glucose-6-phosphate isomerase: LH506_04315.
Step 10: alpha-D-Glucose 6-phosphate <=> beta-D-Glucose 6-phosphate (R02739, EC 5.3.1.9). Catalysed by glucose-6-phosphate isomerase: LH506_04315.

Reductive pentose phosphate cycle (Calvin cycle) (module M00165, partly present)
Step 1: CO2 + D-Ribulose 1,5-bisphosphate <=> 3-Phospho-D-glycerate. Reaction R00024.
Step 2: 3-Phospho-D-glycerate <=> 3-Phospho-D-glyceroyl phosphate. ATP + 3-Phospho-D-glycerate <=> ADP + 3-Phospho-D-glyceroyl phosphate (R01512, EC 2.7.2.3). Catalysed by phosphoglycerate kinase: LH506_06995.
Step 3: 3-Phospho-D-glyceroyl phosphate <=> D-Glyceraldehyde 3-phosphate. D-Glyceraldehyde 3-phosphate + Orthophosphate + NAD+ <=> 3-Phospho-D-glyceroyl phosphate + NADH + H+ (R01061, EC 1.2.1.12). Catalysed by glyceraldehyde 3-phosphate dehydrogenase (phosphorylating): gap (LH506_07000).
Step 4: D-Glyceraldehyde 3-phosphate <=> Glycerone phosphate (R01015, EC 5.3.1.1). Catalysed by triosephosphate isomerase (TIM): LH506_06990.
Step 5: D-Glyceraldehyde 3-phosphate + Glycerone phosphate <=> D-Fructose 1,6-bisphosphate. D-Fructose 1,6-bisphosphate <=> Glycerone phosphate + D-Glyceraldehyde 3-phosphate (R01068, EC 4.1.2.13). Catalysed by fructose-bisphosphate aldolase, class II: fba (LH506_04310).
Step 6: D-Fructose 1,6-bisphosphate <=> D-Fructose 6-phosphate. Reaction R00762.
Step 7: D-Fructose 6-phosphate + D-Glyceraldehyde 3-phosphate <=> D-Erythrose 4-phosphate + D-Xylulose 5-phosphate. Reaction R01067.
Step 8: D-Erythrose 4-phosphate + Glycerone phosphate <=> Sedoheptulose 1,7-bisphosphate. Sedoheptulose 1,7-bisphosphate <=> Glycerone phosphate + D-Erythrose 4-phosphate (R01829, EC 4.1.2.13). Catalysed by fructose-bisphosphate aldolase, class II: fba.
Step 9: From the product of step 7: D-Erythrose 4-phosphate + D-Fructose 6-phosphate <=> Sedoheptulose 7-phosphate + D-Glyceraldehyde 3-phosphate. Reaction R08575 (LH506_01055), as in step 7 of module M00004.
Step 10: From the product of step 8: Sedoheptulose 1,7-bisphosphate <=> Sedoheptulose 7-phosphate. Reaction R01845.
Step 11: Sedoheptulose 7-phosphate + D-Glyceraldehyde 3-phosphate <=> D-Ribose 5-phosphate + D-Xylulose 5-phosphate. Reaction R01641.
Step 12: D-Ribose 5-phosphate <=> D-Ribulose 5-phosphate. Reaction R01056 (rpiA), as in step 5 of module M00004.
Step 13: From the product of step 11: D-Xylulose 5-phosphate <=> D-Ribulose 5-phosphate. Reaction R01529 (rpe), as in step 4 of module M00004.
Step 14: D-Ribulose 5-phosphate <=> D-Ribulose 1,5-bisphosphate. Reaction R01523.

Further reactions
* Acetoacetyl-CoA <=> Acetyl-CoA. 2 Acetyl-CoA <=> CoA + Acetoacetyl-CoA (R00238, EC 2.3.1.9). Catalysed by acetyl-CoA C-acetyltransferase: LH506_01110.
* 2-Hydroxymuconate <=> gamma-Oxalocrotonate (R03966, EC 5.3.2.6). Catalysed by 4-oxalocrotonate tautomerase: LH506_05155.
* Acetaldehyde <=> Acetyl-CoA. Acetaldehyde + CoA + NAD+ <=> Acetyl-CoA + NADH + H+ (R00228, EC 1.2.1.10). Catalysed by acetaldehyde dehydrogenase / alcohol dehydrogenase: adhE (LH506_06890).
* 2-Hydroxy-5-methyl-cis,cis-muconate <=> 2-Oxo-5-methyl-cis-muconate (R05389, EC 5.3.2.6). Catalysed by 4-oxalocrotonate tautomerase: LH506_05155.
* 5-Oxopentanoate <=> Glutarate. 5-Oxopentanoate + NAD+ + H2O <=> Glutarate + NADH + H+ (R02401, EC 1.2.1.20). Catalysed by succinate-semialdehyde dehydrogenase / glutarate-semialdehyde dehydrogenase: LH506_03435, LH506_06630.
* Glycine <=> L-Serine. 5,10-Methylenetetrahydrofolate + Glycine + H2O <=> Tetrahydrofolate + L-Serine (R00945, EC 2.1.2.1). Catalysed by glycine hydroxymethyltransferase: LH506_02215.
* D-Glycerate <=> 2-Phospho-D-glycerate. D-Glycerate + ATP <=> 2-Phospho-D-glycerate + ADP (R08572, EC 2.7.1.165). Catalysed by glycerate 2-kinase: LH506_01430, LH506_03640.
* 2-Phospho-D-glycerate <=> Phosphoenolpyruvate. 2-Phospho-D-glycerate <=> Phosphoenolpyruvate + H2O (R00658, EC 4.2.1.11). Catalysed by enolase 1/2/3: LH506_06985.
* trans-Cinnamate <=> cis-3-(3-Carboxyethenyl)-3,5-cyclohexadiene-1,2-diol. trans-Cinnamate + Oxygen + NADH + H+ <=> cis-3-(3-Carboxyethenyl)-3,5-cyclohexadiene-1,2-diol + NAD+ (R06783, EC 1.14.12.19). Catalysed by 3-phenylpropionate/trans-cinnamate dioxygenase ferredoxin reductase component: LH506_03475.
* 4-Methylbenzyl alcohol <=> p-Tolualdehyde. 4-Methylbenzyl alcohol + NAD+ <=> p-Tolualdehyde + NADH + H+ (R05282, EC 1.1.1.90). Catalysed by aryl-alcohol dehydrogenase: LH506_00095.
* 2-Methylbenzyl alcohol <=> 2-Methylbenzaldehyde. 2-Methylbenzyl alcohol + NAD+ <=> 2-Methylbenzaldehyde + NADH + H+ (R05348, EC 1.1.1.90). Catalysed by aryl-alcohol dehydrogenase: LH506_00095.
* 3-Methylbenzyl alcohol <=> 3-Methylbenzaldehyde. 3-Methylbenzyl alcohol + NAD+ <=> 3-Methylbenzaldehyde + NADH + H+ (R05347, EC 1.1.1.90). Catalysed by aryl-alcohol dehydrogenase: LH506_00095.
* Formate + Tetrahydrofolate <=> 10-Formyltetrahydrofolate. Tetrahydrofolate + Formate + ATP <=> ADP + Orthophosphate + 10-Formyltetrahydrofolate (R00943, EC 6.3.4.3). Catalysed by formate--tetrahydrofolate ligase: LH506_05385, LH506_07255.
* 10-Formyltetrahydrofolate <=> 5,10-Methenyltetrahydrofolate. 5,10-Methenyltetrahydrofolate + H2O <=> 10-Formyltetrahydrofolate + H+ (R01655, EC 3.5.4.9). Catalysed by methylenetetrahydrofolate dehydrogenase (NADP+) / methenyltetrahydrofolate cyclohydrolase: LH506_06285.
* 5,10-Methenyltetrahydrofolate <=> 5,10-Methylenetetrahydrofolate. 5,10-Methylenetetrahydrofolate + NADP+ <=> 5,10-Methenyltetrahydrofolate + NADPH (R01220, EC 1.5.1.5). Catalysed by methylenetetrahydrofolate dehydrogenase (NADP+) / methenyltetrahydrofolate cyclohydrolase: LH506_06285.
* D-Fructose 6-phosphate <=> D-Fructose 1,6-bisphosphate. ATP + D-Fructose 6-phosphate <=> ADP + D-Fructose 1,6-bisphosphate (R00756, EC 2.7.1.11). Catalysed by 6-phosphofructokinase 1: pfkA (LH506_05755).
* Benzyl alcohol <=> Benzaldehyde. Benzyl alcohol + NAD+ <=> Benzaldehyde + NADH + H+ (R01763, EC 1.1.1.90). Catalysed by aryl-alcohol dehydrogenase: LH506_00095.
* Pyruvate <=> Phosphoenolpyruvate. ATP + Pyruvate <=> ADP + Phosphoenolpyruvate (R00200, EC 2.7.1.40). Catalysed by pyruvate kinase: pyk (LH506_05750).
* Pyruvate <=> Acetyl-CoA. Acetyl-CoA + Formate <=> CoA + Pyruvate (R00212, EC 2.3.1.54). Catalysed by formate C-acetyltransferase: pflB (LH506_05475).
* Succinate semialdehyde <=> Succinate. Succinate semialdehyde + NAD+ + H2O <=> Succinate + NADH + H+ (R00713, EC 1.2.1.16). Catalysed by succinate-semialdehyde dehydrogenase / glutarate-semialdehyde dehydrogenase: LH506_03435, LH506_06630.
* Succinate semialdehyde <=> Succinate. Succinate semialdehyde + NADP+ + H2O <=> Succinate + NADPH + H+ (R00714, EC 1.2.1.16, 1.2.1.79). Catalysed by succinate-semialdehyde dehydrogenase / glutarate-semialdehyde dehydrogenase: LH506_03435, LH506_06630.
* D-Fructose 6-phosphate <=> D-Erythrose 4-phosphate. D-Fructose 6-phosphate + Orthophosphate <=> Acetyl phosphate + D-Erythrose 4-phosphate + H2O (R00761, EC 4.1.2.22). Catalysed by xylulose-5-phosphate/fructose-6-phosphate phosphoketolase: LH506_08125.
* D-Ribose 5-phosphate <=> 5-Phospho-alpha-D-ribose 1-diphosphate. ATP + D-Ribose 5-phosphate <=> AMP + 5-Phospho-alpha-D-ribose 1-diphosphate (R01049, EC 2.7.6.1). Catalysed by ribose-phosphate pyrophosphokinase: LH506_00155, LH506_02675.
* L-Serine <=> O-Acetyl-L-serine. L-Serine + Acetyl-CoA <=> O-Acetyl-L-serine + CoA (R00586, EC 2.3.1.30). Catalysed by serine O-acetyltransferase: LH506_06625.
* Hydrogen sulfide + O-Acetyl-L-serine <=> Acetate + L-Cysteine. O-Acetyl-L-serine + Hydrogen sulfide <=> L-Cysteine + Acetate (R00897, EC 2.5.1.47). Catalysed by cysteine synthase: cysK (LH506_06620).
* L-Serine <=> 5,10-Methylenetetrahydromethanopterin. L-Serine + 5,6,7,8-Tetrahydromethanopterin <=> 5,10-Methylenetetrahydromethanopterin + Glycine + H2O (R09099, EC 2.1.2.1). Catalysed by glycine hydroxymethyltransferase: LH506_02215.
* 2-Phospho-D-glycerate <=> 3-Phospho-D-glycerate (R01518, EC 5.4.2.11). Catalysed by 2,3-bisphosphoglycerate-dependent phosphoglycerate mutase: LH506_04675, LH506_07940.
* alpha-D-Glucose 6-phosphate <=> beta-D-Fructose 6-phosphate (R02740, EC 5.3.1.9). Catalysed by glucose-6-phosphate isomerase: LH506_04315.
* D-Gluconic acid <=> 6-Phospho-D-gluconate. ATP + D-Gluconic acid <=> ADP + 6-Phospho-D-gluconate (R01737, EC 2.7.1.12). Catalysed by gluconokinase: LH506_01515, gntK (LH506_01750).
* Ammonia <=> L-Glutamine. ATP + L-Glutamate + Ammonia <=> ADP + Orthophosphate + L-Glutamine (R00253, EC 6.3.1.2). Catalysed by glutamine synthetase: glnA (LH506_06335).
* 3'-Phosphoadenylyl sulfate <=> Adenylyl sulfate. 3'-Phosphoadenylyl sulfate + H2O <=> Adenylyl sulfate + Orthophosphate (R00508, EC 3.1.3.7). Catalysed by bifunctional oligoribonuclease and PAP phosphatase NrnA: LH506_07390.
* D-Glucose 1-phosphate <=> UDP-glucose. UTP + D-Glucose 1-phosphate <=> Diphosphate + UDP-glucose (R00289, EC 2.7.7.9). Catalysed by UTP--glucose-1-phosphate uridylyltransferase: galU (LH506_01185).
* (R)-Lactate <=> Pyruvate. (R)-Lactate + NAD+ <=> Pyruvate + NADH + H+ (R00704, EC 1.1.1.28). Catalysed by D-lactate dehydrogenase: LH506_01125.
* Ethanol <=> Acetaldehyde. Ethanol + NAD+ <=> Acetaldehyde + NADH + H+ (R00754, EC 1.1.1.1). Catalysed by acetaldehyde dehydrogenase / alcohol dehydrogenase: adhE.
* D-Fructose 1-phosphate <=> Glycerone phosphate. D-Fructose 1-phosphate <=> Glycerone phosphate + D-Glyceraldehyde (R02568, EC 4.1.2.13). Catalysed by fructose-bisphosphate aldolase, class II: fba.
* alpha-D-Glucose <=> beta-D-Glucose (R01602, EC 5.1.3.3). Catalysed by aldose 1-epimerase: LH506_02515.
* beta-D-Glucose <=> D-Glucono-1,5-lactone. beta-D-Glucose + NAD+ <=> D-Glucono-1,5-lactone + NADH + H+ (R01520, EC 1.1.1.47). Catalysed by glucose 1-dehydrogenase: LH506_03195.
* beta-D-Glucose <=> D-Glucono-1,5-lactone. beta-D-Glucose + NADP+ <=> D-Glucono-1,5-lactone + NADPH + H+ (R01521, EC 1.1.1.47). Catalysed by glucose 1-dehydrogenase: LH506_03195.
* beta-D-Glucose <=> beta-D-Glucose 6-phosphate. ATP + beta-D-Glucose <=> ADP + beta-D-Glucose 6-phosphate (R01600, EC 2.7.1.2). Catalysed by glucokinase: LH506_06360.
* alpha-D-Glucose <=> alpha-D-Glucose 6-phosphate. ATP + alpha-D-Glucose <=> ADP + alpha-D-Glucose 6-phosphate (R01786, EC 2.7.1.2). Catalysed by glucokinase: LH506_06360.
* D-Glucose 1-phosphate <=> alpha-D-Glucose 6-phosphate (R00959, EC 5.4.2.2). Catalysed by phosphoglucomutase: LH506_01045.
* Butanal <=> Butanoyl-CoA. Butanal + CoA + NAD+ <=> Butanoyl-CoA + NADH + H+ (R01172, EC 1.2.1.10). Catalysed by acetaldehyde dehydrogenase / alcohol dehydrogenase: adhE.
* Benzoyl phosphate <=> Benzoate. Benzoyl phosphate + H2O <=> Benzoate + Orthophosphate (R01421, EC 3.6.1.7). Catalysed by acylphosphatase: LH506_06450.
* O-Phospho-L-homoserine <=> L-Threonine. O-Phospho-L-homoserine + H2O <=> L-Threonine + Orthophosphate (R01466, EC 4.2.3.1). Catalysed by threonine synthase: LH506_05185.
* (S)-Lactate <=> Pyruvate. (S)-Lactate + NAD+ <=> Pyruvate + NADH + H+ (R00703, EC 1.1.1.27). Catalysed by L-lactate dehydrogenase: LH506_02770.
* (S)-Lactate <=> (S)-Malate. (S)-Malate <=> (S)-Lactate + CO2 (R11074, EC 4.1.1.101). Catalysed by malolactic enzyme: LH506_00370.
* meso-2,6-Diaminoheptanedioate <=> L-Lysine. meso-2,6-Diaminoheptanedioate <=> L-Lysine + CO2 (R00451, EC 4.1.1.20). Catalysed by diaminopimelate decarboxylase: LH506_01330.
* D-Fructose <=> D-Fructose 1-phosphate. Protein N(pi)-phospho-L-histidine + D-Fructose <=> Protein histidine + D-Fructose 1-phosphate (R03232, EC 2.7.1.202). Catalysed by fructose PTS system EIIBC or EIIC component: LH506_05825.
* Chloroacetic acid <=> Glycolate. Chloroacetic acid + H2O <=> Glycolate + Hydrochloric acid (R05287, EC 3.8.1.2). Catalysed by 2-haloacid dehalogenase: LH506_02535.
* trans-3-Chloro-2-propene-1-ol <=> trans-3-Chloroallyl aldehyde. trans-3-Chloro-2-propene-1-ol + NAD+ <=> trans-3-Chloroallyl aldehyde + NADH + H+ (R05233, EC 1.1.1.1). Catalysed by acetaldehyde dehydrogenase / alcohol dehydrogenase: adhE.
* cis-3-Chloro-2-propene-1-ol <=> cis-3-Chloroallyl aldehyde. cis-3-Chloro-2-propene-1-ol + NAD+ <=> cis-3-Chloroallyl aldehyde + NADH + H+ (R05234, EC 1.1.1.1). Catalysed by acetaldehyde dehydrogenase / alcohol dehydrogenase: adhE.
* Phenylpropanoate <=> cis-3-(Carboxy-ethyl)-3,5-cyclo-hexadiene-1,2-diol. Phenylpropanoate + Oxygen + NADH + H+ <=> cis-3-(Carboxy-ethyl)-3,5-cyclo-hexadiene-1,2-diol + NAD+ (R06782, EC 1.14.12.19). Catalysed by 3-phenylpropionate/trans-cinnamate dioxygenase ferredoxin reductase component: LH506_03475.
* 1-Hydroxymethylnaphthalene <=> 1-Naphthaldehyde. 1-Hydroxymethylnaphthalene + NAD+ <=> 1-Naphthaldehyde + NADH + H+ (R06917, EC 1.1.1.1). Catalysed by acetaldehyde dehydrogenase / alcohol dehydrogenase: adhE.
* (2-Naphthyl)methanol <=> 2-Naphthaldehyde. (2-Naphthyl)methanol + NAD+ <=> 2-Naphthaldehyde + NADH + H+ (R06927, EC 1.1.1.1). Catalysed by acetaldehyde dehydrogenase / alcohol dehydrogenase: adhE.
* Gallate <=> 1,2,3-Trihydroxybenzene. Gallate <=> 1,2,3-Trihydroxybenzene + CO2 (R03247, EC 4.1.1.59). Catalysed by gallate decarboxylase subunit C: LH506_00625.

Modules complete in this genome
* Pentose phosphate pathway, oxidative phase, glucose-6P => ribulose-5P (M00006)
* Phosphate acetyltransferase-acetate kinase pathway, acetyl-CoA => acetate (M00579)
